nicotine biosynthesis in Clostridium sp. HGF2
Subsystem of Generated by homology with MetaCyc database (JunGeng/Microbiota-D3), a genome-scale metabolic model of Clostridium sp. HGF2. It holds 3 reactions and 3 genes.

reaction | equation | compartment | EC | gene rule | PMID
L-aspartate oxidase | L-aspartate + oxygen => hydrogen peroxide + 2-iminosuccinate + H+ | system | 1.4.3.16 | WP_008818143.1 | -
quinolinate synthase | glycerone phosphate + 2-iminosuccinate => phosphate + quinolinate + 2 H2O | system | 2.5.1.72 | WP_009270144.1 | -
quinolinate phosphoribosyl transferase (decarboxylating);quinolinate phosphoribosyltransferase (decarboxylating);nicotinate-nucleotide pyrophosphorylase | 2 H+ + 5-phospho-alpha-D-ribose 1-diphosphate + quinolinate => CO2 + beta-nicotinate D-ribonucleotide + diphosphate | system | 2.4.2.19 | WP_008818144.1 | -

Genes: WP_008818143.1, WP_008818144.1, WP_009270144.1